Genome-scale metabolic model for hepatocytes, iHepatocytes2322 (SysBioChalmers/EnzymeConstrained_humanModels): Eicosanoid metabolism
Organism: an organism or community that the file does not name
13 reactions and 15 genes.

1. HMR_8546
   (13E)-11alpha-hydroxy-9,15-dioxoprost-13-enoate + H+ + NADPH <-> NADP+ + prostaglandin E1  (cytosol)
   Genes: CBR1

2. HMR_8547
   H2O + leukotriene C4 <-> glycine + leukotriene F4  (cytosol)

3. HMR_8552
   H2O + LTD4 <-> glycine + leukotriene E4  (cytosol)

4. HMR_8549
   H2O + leukotriene F4 <-> glutamate + leukotriene E4  (cytosol)

5. HMR_8550, EC 4.4.1.20
   GSH + leukotriene A4 -> leukotriene C4  (endoplasmic reticulum)
   Genes: LTC4S

6. HMR_8548, EC 2.3.2.2
   H2O + leukotriene C4 <-> glutamate + LTD4  (endoplasmic reticulum)
   Genes: GGT5 or GGT1 or GGT7 or GGT6 or ENSG00000197421

7. HMR_8554, EC 1.14.14.1
   arachidonate + H+ + NADPH + O2 -> 12-hydroxy-arachidonate + H2O + NADP+  (endoplasmic reticulum)
   Genes: CYP2F1

8. HMR_8556, EC 1.14.14.1
   arachidonate + H+ + NADPH + O2 -> 10-HETE + H2O + NADP+  (endoplasmic reticulum)
   Genes: CYP4F12

9. HMR_8557, EC 1.14.99.1
   arachidonate + H+ + NADPH + 2 O2 -> H2O + NADP+ + prostaglandin H2  (cytosol)
   Genes: PTGS2 or PTGS1

10. HMR_8558, EC 1.14.99.1
   arachidonate + H+ + NADPH + 2 O2 -> H2O + NADP+ + prostaglandin H2  (endoplasmic reticulum)
   Genes: PTGS2 or PTGS1

11. HMR_8559, EC 5.3.99.2
   prostaglandin D2 <-> prostaglandin H2  (endoplasmic reticulum)
   Genes: PTGDS or HPGDS

12. HMR_8560, EC 5.3.99.3
   prostaglandin E2 <-> prostaglandin H2  (endoplasmic reticulum)
   Genes: PTGES2 or PTGES

13. HMR_8561
   20-OH-LTB4 + O2 -> 20-COOH-LTB4 + H2O  (endoplasmic reticulum)

Genes: CBR1, GGT5, GGT1, GGT7, GGT6, ENSG00000197421, LTC4S, CYP2F1, CYP4F12, PTGS2, PTGS1, PTGDS, HPGDS, PTGES2, PTGES